AGORA2 Escherichia coli P0304816 15: Exchange/demand reaction
Organism: Escherichia coli P0304816 15
578 reactions and 109 genes.

reaction | equation | compartment | EC | gene rule | PMID
Demand for ATP, Cytosolic | ATP + H2O => ADP + H+ + phosphate | cytosol | - | - | -
DNA replication | => DNA replication | cytosol | - | ECP030481615_RS06020 and ECP030481615_RS20745 and ECP030481615_RS20125 and ECP030481615_RS02410 and ECP030481615_RS03885 and ECP030481615_RS16525 and ECP030481615_RS20140 and ECP030481615_RS07175 and unknown gene and (ECP030481615_RS25715 or ECP030481615_RS23550 or ECP030481615_RS05115 or ECP030481615_RS25325 or ECP030481615_RS25710 or ECP030481615_RS22045) and unknown gene and ECP030481615_RS03280 and unknown gene and ECP030481615_RS00735 and ECP030481615_RS20135 and unknown genes and ECP030481615_RS16480 and ECP030481615_RS21395 and ECP030481615_RS12015 and ECP030481615_RS16715 | -
Protein biosynthesis | => Protein biosynthesis | cytosol | - | ECP030481615_RS25495 and ECP030481615_RS13565 and ECP030481615_RS25465 and ECP030481615_RS00660 and ECP030481615_RS24430 and ECP030481615_RS17645 and ECP030481615_RS25530 and unknown gene and ECP030481615_RS03290 and ECP030481615_RS23115 and ECP030481615_RS25490 and ECP030481615_RS22815 and ECP030481615_RS19365 and ECP030481615_RS21635 and ECP030481615_RS24445 and ECP030481615_RS19360 and ECP030481615_RS25560 and ECP030481615_RS25470 and ECP030481615_RS14075 and ECP030481615_RS17225 and ECP030481615_RS16710 and ECP030481615_RS25555 and ECP030481615_RS18190 and ECP030481615_RS25585 and ECP030481615_RS17835 and ECP030481615_RS21630 and ECP030481615_RS09385 and ECP030481615_RS25485 and ECP030481615_RS08975 and ECP030481615_RS25475 and ECP030481615_RS12785 and ECP030481615_RS25510 and ECP030481615_RS19780 and ECP030481615_RS20145 and ECP030481615_RS25600 and ECP030481615_RS04545 and ECP030481615_RS25545 and ECP030481615_RS25535 and ECP030481615_RS25565 and (ECP030481615_RS01420 or ECP030481615_RS25575) and ECP030481615_RS14060 and ECP030481615_RS25480 and ECP030481615_RS17640 and ECP030481615_RS18410 and ECP030481615_RS25515 and ECP030481615_RS10210 and (ECP030481615_RS22425 or ECP030481615_RS15725) and (ECP030481615_RS21400 or ECP030481615_RS01425) and ECP030481615_RS25500 and ECP030481615_RS10260 and ECP030481615_RS05970 and ECP030481615_RS02865 and unknown gene and ECP030481615_RS09400 and ECP030481615_RS14355 and ECP030481615_RS09390 and ECP030481615_RS25590 and ECP030481615_RS19775 and unknown gene and ECP030481615_RS25520 and ECP030481615_RS17840 and ECP030481615_RS25550 and ECP030481615_RS25505 and ECP030481615_RS22810 and (ECP030481615_RS27655 or ECP030481615_RS25635 or ECP030481615_RS28215) and ECP030481615_RS00755 and ECP030481615_RS22800 and ECP030481615_RS25540 and ECP030481615_RS18195 and ECP030481615_RS09375 and ECP030481615_RS25580 and ECP030481615_RS25525 and ECP030481615_RS21640 and ECP030481615_RS11420 and unknown gene and ECP030481615_RS09370 and ECP030481615_RS04735 | -
RNA transcription | => RNA transcription | cytosol | - | unknown gene and ECP030481615_RS20150 and ECP030481615_RS14065 and ECP030481615_RS12470 and unknown gene and ECP030481615_RS17560 and ECP030481615_RS13845 and unknown gene and ECP030481615_RS21645 and ECP030481615_RS16720 and ECP030481615_RS25595 and ECP030481615_RS16665 and ECP030481615_RS21650 | -
Boundary reactions, cytosol, leaves the system: 4-Hydroxy-benzyl alcohol; 5-deoxyribose; 5-Methylthio-D-ribose; S-Adenosyl-4-methylthio-2-oxobutanoate; glycolaldehyde; Hydroquinone; Sodium; Biotin; 5-Deoxyadenosine; glycine betaine; KDO(2)-lipid IV(A) with laurate; [ThiS protein].
Boundary reactions, cytosol, both ways: 4,5-dihydroxy-2,3-pentanedione; Produced biomass; Peptidoglycan polymer (n-1 subunits); 5,6-Dimethylbenzimidazole; Sulfur; Thiocarboxy-[ThiS protein].
Boundary reactions, extracellular space, both ways: 1,5-Diaminopentane; 1-hydroxy S-ibuprofen; 1-hydroxy S-ibuprofen-glucuronide; 1-OH-midazolam-glucuronide; 1-OH-midazolam; 2-Dehydro-3-deoxy-D-gluconate; 2-Demethylmenaquinone 8; 2-hydroxy-atorvastatin-acid / ortho-hydroxy-atorvastatin acid; 2-hydroxy-atorvastatin-acyl-glucuronide; 2-hydroxy-atorvastatin-lactone / ortho-hydroxy-atorvastatin lactone; 2-hydroxy-atorvastatin-lactone-glucuronide; 2-hydroxy-S-ibuprofen; 2-hydroxy S-ibuprofen-glucuronide; 2-Hydroxyphenylacetate; 2-Oxobutanoate; 2-Hydroxycarbamazepine; 2-Hydroxy Carbamazepine Glucuronide; 2-Hydroxymetronidazole; 2-Hydroxymetronidazole Glucuronide; (3,4-dihydroxyphenyl)acetate; L-dopa; 3-hydroxy S-ibuprofen; 3-hydroxy S-ibuprofen-glucuronide; 3-Hydroxyphenylacetate; 3-methoxy-acetaminophen; 3-Hydroxycarbamazepine; 3-Hydroxy Carbamazepine Glucuronide; 3-Hydroxydesloratadine; 3-Hydroxydesloratadine Glucuronide; 3-Hydroxy N-Desethylamiodarone (3-Hydroxy_MDEA) (M8); 3-Hydroxy N-Desethylamiodarone Glucuronide (3-Hydroxy_MDEA_Glc) (M15); 3-Hydroxymorphinan; 3-Hydroxymorphinan O-Glucuronide; 4-Aminobutanoate; 4-Aminobenzoate; 4-Dehydroxytempol; 4-Dehydroxytempol 1-O-Glucuronide; 4-OH-midazolam-glucuronide; 4-Hydroxydiclofenac; 4-Hydroxydiclofenac Glucuronide; 4-Hydroxybenzyl Ketoprofen; 4-Hydroxybenzyl Ketoprofen Glucuronide; 4-Hydroxy Levamisole (M1); 4-Hydroxy Levamisole Glucuronide; 4-Hydroxymethamphetamine; 4-Hydroxymethamphetamine Glucuronide; 4-Hydroxypropanolol; 4-Hydroxypropranolol Glucuronide; 4-Hydroxytriazolam; 4-Hydroxy Triazolam Glucuronide; 4-Hydroxyvoriconazole; 4-Hydroxyvoriconazole Glucuronide; 4-OH-midazolam; 5-Aminosalicylic Acid (Mesalamine); 5-Fluorouracil; 5-Methyltetrahydrofolate; 5-Hydroxy-Sulfapyridine; 5-Hydroxy-Sulfapyridine-O-Glucuronide; 5-hydroxy-fluvastatin; 5-hydroxy-fluvastatin-glucuronide; 6-beta-OH-gliclazide; 6-beta-OH-gliclazide-glucuronide; 6-hydroxy-fluvastatin; 6-hydroxy-fluvastatin-glucuronide; 7-Aminoclonazepam; 7-beta-OH-gliclazide; 7-beta-OH-gliclazide-glucuronide; 7-Dehydrochenodeoxycholate; 3alpha,12alpha-Dihydroxy-7-oxo-5beta-cholanate; 7-hydroxy-Efavirenz; 7-hydroxy-Efavirenz Glucuronide; 8,14-Dihydroxyefavirenz; 8,14-Dihydroxyefavirenz Glucuronide; 8-hydroxy-Efavirenz; 8-hydroxy-Efavirenz Glucuronide; chenodeoxycholate; L-cysteate(1-); N-Hydroxylated Phenacetin; N-Hydroxylated Phenacetin Glucuronide; R-6-Hydroxywarfarin; R-6-Hydroxywarfarin Glucuronate; R-7-Hydroxywarfarin; R-7-Hydroxy Warfarin Glucuronate; R-8-Hydroxywarfarin; R-8-Hydroxywarfarin Glucuronate; S-4-Hydroxywarfarin; S-4-Hydroxywarfarin Glucuronate; S-6-Hydroxywarfarin; S-6-Hydroxywarfarin Glucuronate; Acetate; N-Acetyl-5-Aminosalicylic Acid; Acetyl 4-Aminobenzoylglycine; Acetyl 4-Aminobenzoylglycine Glucuronide; Acetaldehyde; N-acetyl-D-glucosamine; N-Acetylisoniazid; acetaminophen/ paracetamol; Acetaminophen Glucuronide; Acetaminophen glucuronide; Adenosine; Adenosylcobalamin; 2-Oxoglutarate; D-alanine; L-alanine; L-alanyl-L-aspartate; L-alanyl-L-glutamine; L-alanyl-L-glutamate; L-alanylglycine; L-alanyl-L-histidine; L-alanyl-L-leucine; L-alanyl-L-threonine; Allantoin; 4-Hydroxyalprazolam; 4-Hydroxyalprazolam Glucuronide; Alpha-Hydroxyalprazolam; Alpha-Hydroxyalprazolam Glucuronide; Desmethylalfentanil (AM14); Desmethylalfentanil Glucuronide (AM14 Glucuronide); AM1c (cyclosporine); AM1c-glucuronide (cyclosporine); N-(4-Hydroxyphenyl)Propanamide (AM5); N-(4-Hydroxyphenyl)Propanamide Glucuronide (AM5 Glucuronide); Desmethylnoralfentanil (AM6); Desmethylnoralfentanil Glucuronide (AM6 Glucuronide); Amiodarone; Carboxylamiodarone (M12); Carboxylamiodarone Glucuronide (M19); Amiodarone Glucuronide (M16); 4-Aminobenzoylglycine; 4-Aminobenzoylglycine Glucuronide; Oxidation Product Of M3 M6; Amantadine M6 Glucuronide; 7-Amino Nitrozepam; L-arabinose; Arbutin; L-arginine; L-asparagine; arsenite; arsenate; L-aspartate; atorvastatin-acid; atorvastatin-acyl-glucuronide / G2; atorvastatin-ether-glucuronide -G1; atorvastatin-lactone; atorvastatin-lactone-ether-glucuronide / G3; (Bis-(P-Hydroxyphenyl)-Pyridyl-2-Methane; Bis-(P-Hydroxy-Phenyl)-Pyridyl-2-Methane Glucuronide; BILR 355; BILR M10; BILR M12.
Boundary reactions, extracellular space, both ways: BILR M14; BILR M15; BILR M16; BILR M7; Bosentan; Bosentan Glucuronide; Biotin; butanesulfonate; benzoate; Benzoic Acid Glucuronide; Benzamide; calcium(2+); S-carboxy ibuprofen; S-carboxy ibuprofen glucuronide; Cob(I)alamin; Cob(II)alamin; Carbamazepine; Carbamazepine Glucuronide; Cadmium; CD6168; CD6168 Glucuronide; cellobiose; L-cysteinylglycine; Chloramphenicol; Chloramphenicol 3-Glucuronide; Choline; Cholate; Citrate; Chloride; Celecoxib; Carboxycelecoxib; Carboxycelecoxib Glucuronide; Celecoxib Glucuronide; Clopidogrel Carboxylic Acid; Clopidogrel Acyl-Beta-D-Glucuronide; Carbon dioxide; Co2+; L-Carnitine; cerivastatin-M1; cerivastatin-M23; cytosine; crotonobetaine; Cu2+; cerivastatin-M1-glucuronide; cerivastatin-M23-glucuronide; Cyanate; Cytidine; Clonazepam; Deaminated Amiodarone (M5); Deaminated Amiodarone Glucuronide (M14); 2-deoxyadenosine; Diclofenac; Diclofenac Acyl Glucuronide; Deoxycytidine; Di-N-Desethylamiodarone (DDEA); Di-N-Desethylamiodarone Glucuronide Conjugate (DDEA_Glc); Desmethylastemizole; Desmethylastemozole Glucuronide; Gemcitabine; 2,2-Difluorodeoxyuridine; Deoxyguanosine; 5,6-Dihydro-5-fluorouracil; 2,3-dihydroxicinnamic acid; 3-(2,3-Dihydroxyphenyl)propanoate; Digoxin; Digoxin 16-Glucuronide; Deoxyinosine; Deleobuvir; Deleobuvir Glucuronide; Dimethylamine; Dimethyl sulfide; Dimethyl sulfoxide; 5-O-Desmethyl Donepezil; 6-O-Desmethyldonepezil; Donepezil Metabolite M11; Donepezil Metabolite M12; Donepezil Metabolite M13; Donepezil Metabolite M14; Donepezil Metabolite M9; Etravarine Dihydroxylated (M4, M5, M6); Etravarine Dihydroxylated Glucuronide; Dihydroxyvoriconazole; Dihydroxyvoriconazole Glucuronide; Dopamine; 2-deoxy-D-ribose; Deoxyuridine; Dextrorphan; Dextrorphan O-Glucuronide; Efavirenz; Efavirenz Glucuronide; Eltrombopag; Eltrombopag Glucuronide (M2); Eltrombopag M3 (Glucuronide Conjugate); Eltrombopag M4 (Glucuronide Conjugate); Estradiol c; 17beta-estradiol 3-glucosiduronic acid; Estriol c; 16-Glucuronide-estriol; Estrone cytosol; estrone 3-glucosiduronic acid; Ethanolamine; ethanesulfonate; Ethanol; Ezetimibe; Ezetimibe Glucuronide; formaldehyde; 5-Fluorocytosine; Fe2+; Fe3+; Ferrichrome; Folate; Formate; D-Fructose; D-Fructuronate; L-Fucose 1-phosphate; Fumarate; fluvastatin; fluvstatin-glucuronide; des-isopropyl-dihydro-fluvastatin-tetranor; des-isopropyl-dihydro-fluvastatin-tetranor-glucuronide; D-Glucose 6-phosphate; D-Galactose; D-Galactarate; D-Galactonate; galactitol; D-Galacturonate; D-Glucosamine; gamma-butyrobetaine; glucuronide-conjugate of 3-methoxy-acetaminophen; D-glucose; D-gluconate; D-glucarate(2-); D-glucuronate; L-glutamine; Galantamine; Galantamine Glucuronide; L-glutamate; Glycine; Glycyl-L-asparagine; Glycyl-L-aspartate; glycine betaine; Glycerol; Glycerol 3-phosphate; glycolate; Gly-Cys; Glycyl-L-glutamine; Glycyl-L-glutamate; Glycylleucine; Glycyl-L-methionine; Glycylphenylalanine.
Boundary reactions, extracellular space, both ways: Glycylproline; Glycyl-L-tyrosine; Gemfibrozil; Gemfibrozil 1-O-Beta-Glucuronide; Gemfibrozil M1 (4-Ring Hydroxylated Metabolite); Gemfibrozil M2 (Benzyl Alcohol Metabolite); Gemfibrozil M3 (Benzoic Acid Metabolite); M3 Glucuronide; M2 Glucuronide; M1 Glucuronide; Guanosine; glucuronide-thiomethyl-acetaminophen conjugate; proton; Hydrogen; Water; Hexadecanoate (n-C16:0); hexanesulfonate; Hg2+; L-histidine; Hesperetin; Hesperetin 3,7-Diglucuronide; Hesperetin 3-O-Glucuronide (Aglycone Of Hesperidin); Hesperetin 3-O-Sulfate; Hesperetin 3-O-Glucuronide 7-Sulfate; Hesperetin 7-O-Glucuronide (Aglycone Of Hesperidin); Hesperetin 7-O-Sulfate; Hesperetin 7-O-Glucuronide 3-Sulfate; Hypoxanthine; ibuprofen-S; ibuprofen acyl glucuronide; L-Idonate; L-isoleucine; Indomethacin; Indomethacin Glucuronide; indole-3-acetate; Indole; Inosine; Indinavir; Indanyl Glucuronide M1; Isethionic acid; Isoniazid; Isosorbide 5-Mononitrate; Isosorbide 5-Mononitrate 2-Beta-D-Glucuronide; potassium; Ketoprofen (2-(3-Benzoylphenyl)Propionic Acid); Ketoprofen Glucuronide; D-lactate; L-lactate; Lactulose; Lactose; L-leucine; Losartan-E3174/ losartan-M6; Losartan; Losartan-N1-glucuronide; Losartan-M4 (glucuronide derivative); Losartan-N2-glucuronide / Losartan-M7; L-lysine; L-malate; Maltose; Maltohexaose; maltotriose; D-Mannose; D-Mannose 6-phosphate; mannotriose (beta-1,4); Midazolam; Midazolam Glucuronide; Midazolam-Glucuronide; Melibiose; methanol; D-Methionine; L-methionine; L-methionyl-L-alanine; L-methionine-R-sulfoxide; L-Methionine Sulfoxide; magnesium; Misonidazole; Misonidazole Glucuronide; Mn2+; D-Mannitol; 3-(n-Morpholino)Propanesulfonic Acid; Menaquinone 7; Menaquinone 8; Morphine; Morphine 3-Glucuronide; Morphine 6-Glucuronide; methanesulfonate; Metronidazole; Metronidazole Beta-D-Glucuronide; Sodium; Nicotinate; Nicotinamide; Nitrosochloramphenicol; Ammonium; NMN; Nitrite; Nitrate; Nisoldipine (M5); Nisoldipine (M5) Glucuronide; Norverapamil; Norverapamil Glucuronide; Nitrazepam, Benzalin, Neozepam; O2; octadecanoate (n-C18:0); O-Desmethylepigalantamine; O-Desmethylepigalantamine Glucuronide; O-Desmethylgalantamine; O-Desmethylgalantamine Glucuronide; Etravarine Monohydroxylated (M1, M2, M3); Etravarine Monohydroxylated Glucuronide (M7); P-Hydroxyphenobarbital; Phenobarbital O-Glucuronide; Ornithine; phenylacetate; Lead; p-Cresol; L-phenylalanine; Protoheme; p-hydroxyphenylpropionic acid; 3-(3-Hydroxyphenyl)Propionate Glucuronide; Phenacetin Glucuronide; hydrogenphosphate; Pimelate; (R)-Pantothenate; Propionate; Diphosphate; Phenylpropanoate; L-proline; Probenecid; Probenecid Acyl Beta-D-Glucuronide; Prontosil; Prontosil Glucuronide; Propranolol; Propranolol Glucuronide; Paroxetine Mi; Paroxetine Mii; Paroxetine Mii Glucuronide; Paroxetine Mi Glucuronide; Putrescine; pitavastatin; pitavastatin-glucuronide; pravastatin; pravastatin glucuronide; Pyridoxamine; Pyridoxal; Pyridoxine; Ubiquinone-8; R406; Lactam N-Glucuronide Of R406; R529; Glucuronide R529.
Boundary reactions, extracellular space, both ways: R788 (Fostamatinib); Regorafenib; regorafenib-N-ß-glucuronide; Repaglinide; Repaglinide Acyl-Beta-D-Glucuronide; D-ribose; Riboflavin; L-Rhamnose; SKF 104557 (N-Despropyl Ropinirole); SKF 104557 Carbamyl Glucuronide; SKF 96990; SKF 96990 Glucuronide; Hydroxy Ropinirole; SKF 89124 Glucuronide; rosuvastatin; rosuvastatin-glucuronide; Salicin; Sb-611855 (Intermediate Of M3); Sb_Y (Intermediate Of M4); D-glucitol; SCH 488128; SCH 57871; SCH 57871 Glucuronide; selenate; selenite; D-serine; L-serine; Nw 1689 (N-Dealkylated Safinamide); Nw 1689 Acyl Glucuronide; Sulfathiazole; Sulfathiazole Glucuronide; Siroheme; simvastatin-acyl-glucuronide; 2-Sulfamoylacetylphenol; 2-Sulfamoylacetylphenol Glucuronide; simvastatin dihydroxy acid form; SN-38; SN38 glucuronide; sulfate; Spermidine; Sulfinpyrazone; Sulfinpyrazone Glucuronide; Sulfinpyrazone Sulfone; Sulfinpyrazone Sulfone Glucuronide; Sitagliptin; Sitagliptin M3 (Ether Glucuronide Conjugate Of A Hydroxylated Derivative); Sitagliptin M4 (N-Carbomyl Glucuronide Conjugate); Succinate; Sucrose; sulfoacetate; D-Tagaturonate; N-(2-Methyl-3-Chlorophenyl)-Anthranilic Acid; Taurine; Troglitazone; Troglitazone Glucuronide; 5,6,7,8-Tetrahydrofolate; Thiamin; L-threonine; thiomethyl-sulphoxide-conjugate-acetaminophen; Thymidine; Tolfenamic Acid; Tolfenamic Acid 1A; Tolfenamic Acid 1B; Tolfenamic Acid 1X; Tolfenamic Acid 2; Tolfenamic Acid 2A; Tolfenamic Acid 3; Tolfenamic Acid 4; N-(2-Hydroxymethyl-3-Chlorophenyl)-Anthranilic Acid; N-(2-Hydroxymethyl-3-Chloro-4-Hydroxyphenyl)-Anthranilic Acid; N-(2-Formyl-3-Chlorophenyl) Anthranilic Acid; N-(2-Methyl-3- Chloro-4-Hydroxyphenyl)-Anthranilic Acid; Tolfenamic Acid M4A; N-(2-Methyl-3-Chloro-5-Hydroxyphenyl)-Anthranilic Acid; Tolfenamic Acid M5A; Tolfenamic Acid M5B; N-(2-Carboxy-3-Chlorophenyl)-Anthranilic Acid; N-(2-Methyl-3-Chloro-4-Metoxyphenyl)-Anthranilic Acid; Telmisartan; Telmisartan Glucuronide; trimethylamine; thiomethyl-conjugate-acetaminophen; Trimethylamine N-oxide; Tolcapone; Tolcapone N-Acetyl Amino Metabolite; Tolcapone N-Acetyl Amino Glucuronide; Tolcapone Amine Derivative; Tolcapone Amine Glucuronide; Tolcapone 3-Beta-D-Glucuronide; Tempol 1-O-Glucuronide And 4-O-Glucoside; Tempol 4-O-Glucoside; Tempol 4-O-Glucuronide; Tempol Hydroxylamine; Trehalose; L-tryptophan; thiomethyl-sulphoxide-acetaminophen-glucuronide; thiosulfate(2-); tetradecanoate (n-C14:0); L-tyrosine; uracil; Uridine; L-valine; Xanthine; xanthosine; aldehydo-D-xylose; Zinc.

Genes: ECP030481615_RS06020, ECP030481615_RS20745, ECP030481615_RS20125, ECP030481615_RS02410, ECP030481615_RS03885, ECP030481615_RS16525, ECP030481615_RS20140, ECP030481615_RS07175, ECP030481615_RS25715, ECP030481615_RS23550, ECP030481615_RS05115, ECP030481615_RS25325, ECP030481615_RS25710, ECP030481615_RS22045, ECP030481615_RS03280, ECP030481615_RS00735, ECP030481615_RS20135, ECP030481615_RS16480, ECP030481615_RS21395, ECP030481615_RS12015, ECP030481615_RS16715, ECP030481615_RS25495, ECP030481615_RS13565, ECP030481615_RS25465, ECP030481615_RS00660, ECP030481615_RS24430, ECP030481615_RS17645, ECP030481615_RS25530, ECP030481615_RS03290, ECP030481615_RS23115, ECP030481615_RS25490, ECP030481615_RS22815, ECP030481615_RS19365, ECP030481615_RS21635, ECP030481615_RS24445, ECP030481615_RS19360, ECP030481615_RS25560, ECP030481615_RS25470, ECP030481615_RS14075, ECP030481615_RS17225, ECP030481615_RS16710, ECP030481615_RS25555, ECP030481615_RS18190, ECP030481615_RS25585, ECP030481615_RS17835, ECP030481615_RS21630, ECP030481615_RS09385, ECP030481615_RS25485, ECP030481615_RS08975, ECP030481615_RS25475, ECP030481615_RS12785, ECP030481615_RS25510, ECP030481615_RS19780, ECP030481615_RS20145, ECP030481615_RS25600, ECP030481615_RS04545, ECP030481615_RS25545, ECP030481615_RS25535, ECP030481615_RS25565, ECP030481615_RS01420, ECP030481615_RS25575, ECP030481615_RS14060, ECP030481615_RS25480, ECP030481615_RS17640, ECP030481615_RS18410, ECP030481615_RS25515, ECP030481615_RS10210, ECP030481615_RS22425, ECP030481615_RS15725, ECP030481615_RS21400, ECP030481615_RS01425, ECP030481615_RS25500, ECP030481615_RS10260, ECP030481615_RS05970, ECP030481615_RS02865, ECP030481615_RS09400, ECP030481615_RS14355, ECP030481615_RS09390, ECP030481615_RS25590, ECP030481615_RS19775, ECP030481615_RS25520, ECP030481615_RS17840, ECP030481615_RS25550, ECP030481615_RS25505, ECP030481615_RS22810, ECP030481615_RS27655, ECP030481615_RS25635, ECP030481615_RS28215, ECP030481615_RS00755, ECP030481615_RS22800, ECP030481615_RS25540, ECP030481615_RS18195, ECP030481615_RS09375, ECP030481615_RS25580, ECP030481615_RS25525, ECP030481615_RS21640, ECP030481615_RS11420, ECP030481615_RS09370, ECP030481615_RS04735, ECP030481615_RS20150, ECP030481615_RS14065, ECP030481615_RS12470, ECP030481615_RS17560, ECP030481615_RS13845, ECP030481615_RS21645, ECP030481615_RS16720, ECP030481615_RS25595, ECP030481615_RS16665, ECP030481615_RS21650